NP_bin_6_pep (JianfengLiu1/Biohydrogen_GEMs_iMeta): Amino acids and related molecules
Organism: an organism or community that the file does not name
7 reactions and 5 genes.
The model file names no subsystems; reactions are grouped by the subsystem or pathway that their identifiers have in BiGG, VMH, KEGG or MetaCyc, so a group may be only a fragment of its pathway.

1. Acetylornithine deacetylase, EC 3.5.1.14, 3.5.1.16
   N2-Acetyl-L-ornithine + H2O => Acetate + L Ornithine  (cytosol)

2. Ornithine carbamoyltransferase, EC 2.1.3.3
   Carbamoyl phosphate + L Ornithine <=> L-Citrulline + H+ + Phosphate  (cytosol)
   Genes: NP_bin_6_GM001140

3. Dihydroxy acid dehydratase  2 3 dihydroxy 3 methylpentanoate
   (R)-2,3-Dihydroxy-3-methylpentanoate => R 2 Oxo 3 methylpentanoate + H2O  (cytosol)
   Genes: NP_bin_6_GM000872

4. Isoleucine dehydrogenase, EC 1.4.1.20, 1.4.1.9
   H2O + L-Isoleucine + Nicotinamide adenine dinucleotide <=> R 2 Oxo 3 methylpentanoate + H+ + Nicotinamide adenine dinucleotide - reduced + Ammonium  (cytosol)

5. Imidazole glycerol 3 phosphate synthase, EC 2.4.2.-, 4.1.3.-
   L-Glutamine + 5-[(5-phospho-1-deoxyribulos-1-ylamino)methylideneamino]-1-(5-phosphoribosyl)imidazole-4-carboxamide => 5-Amino-1-(5-Phospho-D-ribosyl)imidazole-4-carboxamide + D-erythro-1-(Imidazol-4-yl)glycerol 3-phosphate + L-Glutamate + H+  (cytosol)
   Genes: NP_bin_6_GM000687

6. Imidazoleglycerol phosphate dehydratase, EC 4.2.1.19
   D-erythro-1-(Imidazol-4-yl)glycerol 3-phosphate => H2O + 3-(Imidazol-4-yl)-2-oxopropyl phosphate  (cytosol)
   Genes: NP_bin_6_GM000124

7. Phosphoribosyl AMP cyclohydrolase, EC 3.5.4.19
   H2O + 1-(5-Phosphoribosyl)-AMP => 1-(5-Phosphoribosyl)-5-[(5-phosphoribosylamino)methylideneamino]imidazole-4-carboxamide  (cytosol)
   Genes: NP_bin_6_GM000126